Bacillus_SEED_model (Waschina/gapseqEval): Pentose and glucuronate interconversions
Organism: an organism or community that the file does not name
16 reactions and 23 genes.
The model file names no subsystems; reactions are grouped by the subsystem or pathway that their identifiers have in BiGG, VMH, KEGG or MetaCyc, so a group may be only a fragment of its pathway.

reaction | equation | compartment | EC | gene rule | PMID
rxn01114_c0: ATP:D-ribulose 5-phosphotransferase | ATP + D-Ribulose ⇌ ADP + H+ + D-Ribulose5-phosphate | cytosol_0 | 2.7.1.16, 2.7.1.47 | 6666666.524380.peg.3094 or 6666666.524380.peg.4106 | -
rxn01292_c0: L Arabinose aldose ketose isomerase | L-Arabinose ⇌ L-Ribulose | cytosol_0 | 5.3.1.4 | 6666666.524380.peg.3095 or (6666666.524380.peg.3835 or 6666666.524380.peg.628 or 6666666.524380.peg.1284) | -
rxn01763_c0: ATP:L-ribulose 5-phosphotransferase | ATP + L-Ribulose ⇌ ADP + H+ + L-ribulose-5-phosphate | cytosol_0 | 2.7.1.16 | 6666666.524380.peg.3094 | -
rxn04082_c0: L-ribulose-5-phosphate 4-epimerase | L-ribulose-5-phosphate ⇌ D-Xylulose5-phosphate | cytosol_0 | 5.1.3.4 | 6666666.524380.peg.3093 | -
rxn01199_c0: ATP:D-xylulose 5-phosphotransferase | ATP + D-Lyxulose ⇌ ADP + H+ + D-Xylulose5-phosphate | cytosol_0 | 2.7.1.17 | 6666666.524380.peg.1890 | -
rxn02321_c0: L-ribulose-5-phosphate 3-epimerase | L-ribulose-5-phosphate ⇌ L-Xylulose 5-phosphate | cytosol_0 | 5.-.-.-, 5.1.3.1, 5.1.3.22 | 6666666.524380.peg.1980 | -
rxn01044_c0: D xylose aldose ketose isomerase | Xylose ⇌ D-Lyxulose | cytosol_0 | 5.3.1.5 | 6666666.524380.peg.1889 or 6666666.524380.peg.3364 | -
rxn00213_c0: UTP:alpha-D-glucose-1-phosphate uridylyltransferase | UTP + Glucose-1-phosphate ⇌ PPi + UDP-glucose | cytosol_0 | 2.7.7.9 | 6666666.524380.peg.3310 or 6666666.524380.peg.3825 or 6666666.524380.peg.1961 or 6666666.524380.peg.3819 | -
rxn00211_c0: UDP glucose NAD plus 6 oxidoreductase | H2O + 2 NAD + UDP-glucose ⇌ 2 NADH + 3 H+ + UDPglucuronate | cytosol_0 | 1.1.1.22 | 6666666.524380.peg.3882 or 6666666.524380.peg.3311 | -
rxn01457_c0: D Galacturonate aldose ketose isomerase | D-Galacturonate ⇌ D-Tagaturonate | cytosol_0 | 5.3.1.12 | 6666666.524380.peg.1318 | -
rxn01857_c0: D-Altronate:NAD+ 3-oxidoreductase | NAD + D-Altronate ⇌ NADH + H+ + D-Tagaturonate | cytosol_0 | 1.1.1.58 | 6666666.524380.peg.1326 | -
rxn01390_c0: ATP L xylulose 1 phosphotransferase | ATP + L-Lyxulose ⇌ ADP + H+ + L-Xylulose 1-phosphate | cytosol_0 | 2.7.1.5 | 6666666.524380.peg.3345 | -
rxn01775_c0: D-Mannonate:NAD+ 5-oxidoreductase | NAD + D-Mannonate ⇌ NADH + H+ + D-Fructuronate | cytosol_0 | 1.1.1.57 | 6666666.524380.peg.1323 | -
rxn01080_c0: D glucuronate aldose ketose isomerase | Glucuronate ⇌ D-Fructuronate | cytosol_0 | 5.3.1.12 | 6666666.524380.peg.1318 | -
rxn03885_c0: D-mannonate hydro-lyase | D-Mannonate → H2O + 2-keto-3-deoxygluconate | cytosol_0 | 4.2.1.8 | 6666666.524380.peg.1322 | -
rxn01124_c0: 2-Dehydro-3-deoxy-D-gluconate:NAD+ 5-oxidoreductase | NAD + 2-keto-3-deoxygluconate ⇌ NADH + H+ + 2,5-Diketo-3-deoxy-D-gluconate | cytosol_0 | 1.1.1.125, 1.1.1.127 | 6666666.524380.peg.2390 or 6666666.524380.peg.2390 | -